# Biosynthesis of nucleotide sugars - Ottowia testudinis
KEGG pathway otd01250
Organism: Ottowia testudinis (Prokaryotes > Bacteria > Betaproteobacteria > Ottowia)
The steps and any description are KEGG's general ones. This genome's genes are matched to them by orthology.
Class: Pathway map

UDP-MurNAc biosynthesis, Fru-6P => UDP-MurNAc (module M00995, complete in this genome):
1. D-Fructose 6-phosphate => D-Glucosamine 6-phosphate. L-Glutamine + D-Fructose 6-phosphate <=> L-Glutamate + D-Glucosamine 6-phosphate (R00768, EC 2.6.1.16). Catalysed by glutamine---fructose-6-phosphate transaminase (isomerizing): glmS (J1M35_17640).
2. D-Glucosamine 6-phosphate => alpha-D-Glucosamine 1-phosphate. alpha-D-Glucosamine 1-phosphate <=> D-Glucosamine 6-phosphate (R02060, EC 5.4.2.10). Catalysed by phosphoglucosamine mutase: glmM (J1M35_06030).
3. alpha-D-Glucosamine 1-phosphate => N-Acetyl-alpha-D-glucosamine 1-phosphate. Acetyl-CoA + alpha-D-Glucosamine 1-phosphate <=> CoA + N-Acetyl-alpha-D-glucosamine 1-phosphate (R05332, EC 2.3.1.157). Catalysed by bifunctional UDP-N-acetylglucosamine pyrophosphorylase / glucosamine-1-phosphate N-acetyltransferase: glmU (J1M35_17365).
4. N-Acetyl-alpha-D-glucosamine 1-phosphate => UDP-N-acetyl-alpha-D-glucosamine. UTP + N-Acetyl-alpha-D-glucosamine 1-phosphate <=> Diphosphate + UDP-N-acetyl-alpha-D-glucosamine (R00416, EC 2.7.7.23). Catalysed by bifunctional UDP-N-acetylglucosamine pyrophosphorylase / glucosamine-1-phosphate N-acetyltransferase: glmU.
5. UDP-N-acetyl-alpha-D-glucosamine => UDP-N-acetyl-3-(1-carboxyvinyl)-D-glucosamine. Phosphoenolpyruvate + UDP-N-acetyl-alpha-D-glucosamine <=> UDP-N-acetyl-3-(1-carboxyvinyl)-D-glucosamine + Orthophosphate (R00660, EC 2.5.1.7). Catalysed by UDP-N-acetylglucosamine 1-carboxyvinyltransferase: murA (J1M35_03915).
6. UDP-N-acetyl-3-(1-carboxyvinyl)-D-glucosamine => UDP-N-acetylmuramate. UDP-N-acetylmuramate + NAD+ <=> UDP-N-acetyl-3-(1-carboxyvinyl)-D-glucosamine + NADH + H+ (R03191, EC 1.3.1.98). Catalysed by UDP-N-acetylmuramate dehydrogenase: murB (J1M35_07710). Alternatively: UDP-N-acetylmuramate + NADP+ <=> UDP-N-acetyl-3-(1-carboxyvinyl)-D-glucosamine + NADPH + H+ (R03192, EC 1.3.1.98). Catalysed by UDP-N-acetylmuramate dehydrogenase: murB.

dTDP-L-Rha biosynthesis, Glc-1P => dTDP-L-Rha (module M00793, complete in this genome):
1. D-Glucose 1-phosphate => dTDP-glucose. dTTP + D-Glucose 1-phosphate <=> Diphosphate + dTDP-glucose (R02328, EC 2.7.7.24). Catalysed by glucose-1-phosphate thymidylyltransferase: rfbA (J1M35_18820).
2. dTDP-glucose => dTDP-4-oxo-6-deoxy-D-glucose. dTDP-glucose <=> dTDP-4-oxo-6-deoxy-D-glucose + H2O (R06513, EC 4.2.1.46). Catalysed by dTDP-glucose 4,6-dehydratase: rfbB (J1M35_18830).
3. dTDP-4-oxo-6-deoxy-D-glucose <=> dTDP-4-dehydro-beta-L-rhamnose (R06514, EC 5.1.3.13). Catalysed by dTDP-4-dehydrorhamnose 3,5-epimerase: rfbC (J1M35_18815).
4. dTDP-4-dehydro-beta-L-rhamnose => dTDP-L-rhamnose. dTDP-L-rhamnose + NADP+ <=> dTDP-4-dehydro-beta-L-rhamnose + NADPH + H+ (R02777, EC 1.1.1.133). Catalysed by dTDP-4-dehydrorhamnose reductase: rfbD (J1M35_18825).

UDP-GlcA/GalA biosynthesis, UDP-Glc => UDP-GlcA => UDP-GalA (module M00999, complete in this genome):
1. UDP-glucose => UDP-glucuronate. UDP-glucose + H2O + 2 NAD+ <=> UDP-glucuronate + 2 NADH + 2 H+ (R00286, EC 1.1.1.22). Catalysed by UDPglucose 6-dehydrogenase: J1M35_20135.
2. UDP-glucuronate <=> UDP-D-galacturonate (R01385, EC 5.1.3.6). Catalysed by UDP-glucuronate 4-epimerase: J1M35_20140.

CMP-KDO biosynthesis, ribulose-5P => CMP-KDO (module M00063, partly present):
1. D-Ribulose 5-phosphate => D-Arabinose 5-phosphate. D-Arabinose 5-phosphate <=> D-Ribulose 5-phosphate (R01530, EC 5.3.1.13). Catalysed by arabinose-5-phosphate isomerase: J1M35_20460.
2. D-Arabinose 5-phosphate => 3-Deoxy-D-manno-octulosonate 8-phosphate. 3-Deoxy-D-manno-octulosonate 8-phosphate + Orthophosphate <=> Phosphoenolpyruvate + D-Arabinose 5-phosphate + H2O (R03254, EC 2.5.1.55). Catalysed by 2-dehydro-3-deoxyphosphooctonate aldolase (KDO 8-P synthase): kdsA (J1M35_09480).
3. 3-Deoxy-D-manno-octulosonate 8-phosphate => 3-Deoxy-D-manno-octulosonate. Reaction R03350. No gene is listed for this step.
4. 3-Deoxy-D-manno-octulosonate => CMP-3-deoxy-D-manno-octulosonate. CTP + 3-Deoxy-D-manno-octulosonate <=> Diphosphate + CMP-3-deoxy-D-manno-octulosonate (R03351, EC 2.7.7.38). Catalysed by 3-deoxy-manno-octulosonate cytidylyltransferase (CMP-KDO synthetase): kdsB (J1M35_16750).

UDP-MurNAc biosynthesis, anhMurNAc => UDP-MurNAc (module M00996, partly present):
1. 1,6-Anhydro-N-acetyl-beta-muramate => N-Acetylmuramic acid 6-phosphate. Reaction R12755. No gene is listed for this step.
2. N-Acetylmuramic acid 6-phosphate => N-Acetylmuramate. N-Acetylmuramic acid 6-phosphate + H2O <=> N-Acetylmuramate + Orthophosphate (R11785, EC 3.1.3.105). Catalysed by N-acetyl-D-muramate 6-phosphate phosphatase: J1M35_15025.
3. N-Acetylmuramate => N-Acetylmuramic acid alpha-1-phosphate. N-Acetylmuramate + ATP <=> N-Acetylmuramic acid alpha-1-phosphate + ADP (R11024, EC 2.7.1.221). Catalysed by N-acetylmuramate 1-kinase: J1M35_00275.
4. N-Acetylmuramic acid alpha-1-phosphate => UDP-N-acetylmuramate. N-Acetylmuramic acid alpha-1-phosphate + UTP <=> UDP-N-acetylmuramate + Diphosphate (R11025, EC 2.7.7.99). Catalysed by N-acetyl-alpha-D-muramate 1-phosphate uridylyltransferase: J1M35_01315.

GDP-DDmanHep biosynthesis, sedoheptulose-7P => GDP-DDmanHep (module M01028, partly present):
1. Sedoheptulose 7-phosphate <=> D-glycero-alpha-D-manno-Heptose 7-phosphate (R09769, EC 5.3.1.28). Catalysed by D-sedoheptulose 7-phosphate isomerase: J1M35_19355.
2. D-glycero-alpha-D-manno-Heptose 7-phosphate => D-glycero-alpha-D-manno-Heptose 1,7-bisphosphate. Reaction R09770. No gene is listed for this step.
3. D-glycero-alpha-D-manno-Heptose 1,7-bisphosphate => D-glycero-alpha-D-manno-Heptose 1-phosphate. D-glycero-alpha-D-manno-Heptose 1,7-bisphosphate + H2O <=> D-glycero-alpha-D-manno-Heptose 1-phosphate + Orthophosphate (R09771, EC 3.1.3.83). Catalysed by D-glycero-D-manno-heptose 1,7-bisphosphate phosphatase: gmhB (J1M35_20225).
4. D-glycero-alpha-D-manno-Heptose 1-phosphate => GDP-D-glycero-alpha-D-manno-heptose. Reaction R09772. No gene is listed for this step.

Further reactions:
  Sedoheptulose 7-phosphate <=> D-glycero-beta-D-manno-Heptose 7-phosphate (R05645, EC 5.3.1.28). Catalysed by D-sedoheptulose 7-phosphate isomerase: J1M35_19355.
  D-glycero-beta-D-manno-Heptose 1,7-bisphosphate => D-glycero-beta-D-manno-Heptose 1-phosphate. D-glycero-beta-D-manno-Heptose 1,7-bisphosphate + H2O <=> D-glycero-beta-D-manno-Heptose 1-phosphate + Orthophosphate (R05647, EC 3.1.3.82). Catalysed by D-glycero-D-manno-heptose 1,7-bisphosphate phosphatase: gmhB.
  CDP-4-dehydro-6-deoxy-D-glucose => CDP-4-dehydro-3,6-dideoxy-D-glucose. CDP-4-dehydro-3,6-dideoxy-D-glucose + NAD+ + H2O <=> CDP-4-dehydro-6-deoxy-D-glucose + NADH + H+ (R03391, EC 1.17.1.1). Catalysed by CDP-4-dehydro-6-deoxyglucose reductase, E3: J1M35_14335.
  CDP-4-dehydro-6-deoxy-D-glucose => CDP-4-dehydro-3,6-dideoxy-D-glucose. CDP-4-dehydro-3,6-dideoxy-D-glucose + NADP+ + H2O <=> CDP-4-dehydro-6-deoxy-D-glucose + NADPH + H+ (R03392, EC 1.17.1.1). Catalysed by CDP-4-dehydro-6-deoxyglucose reductase, E3: J1M35_14335.
  D-Mannose 6-phosphate <=> D-Mannose 1-phosphate (R01818, EC 5.4.2.8). Catalysed by phosphomannomutase: J1M35_07155.
  D-Glucose 1-phosphate => UDP-glucose. UTP + D-Glucose 1-phosphate <=> Diphosphate + UDP-glucose (R00289, EC 2.7.7.9). Catalysed by UTP--glucose-1-phosphate uridylyltransferase: galU (J1M35_14295).
  UDP-glucose <=> UDP-alpha-D-galactose (R00291, EC 5.1.3.2). Catalysed by UDP-glucose 4-epimerase: J1M35_18720, galE (J1M35_19440).
  alpha-D-Glucose 6-phosphate <=> D-Fructose 6-phosphate (R13199, EC 5.3.1.9). Catalysed by glucose-6-phosphate isomerase: pgi (J1M35_04890).
  N-Acetyl-D-glucosamine => N-Acetyl-alpha-D-glucosamine 1-phosphate. N-Acetyl-D-glucosamine + ATP <=> N-Acetyl-alpha-D-glucosamine 1-phosphate + ADP (R08968, EC 2.7.1.162, 2.7.1.-). Catalysed by N-acetylmuramate 1-kinase: J1M35_00275.
  D-Fructose => D-Fructose 6-phosphate. ATP + D-Fructose <=> ADP + D-Fructose 6-phosphate (R00760, EC 2.7.1.4). Catalysed by fructokinase: J1M35_09240.

Modules complete in this genome:
  dTDP-L-Rha biosynthesis, Glc-1P => dTDP-L-Rha (M00793)
  UDP-GlcNAc biosynthesis, prokaryotes, Fru-6P => UDP-GlcNAc (M00909)
  UDP-MurNAc biosynthesis, Fru-6P => UDP-MurNAc (M00995)
  UDP-GlcA/GalA biosynthesis, UDP-Glc => UDP-GlcA => UDP-GalA (M00999)
